2014_09_16_model (marichards/methanococcus): Histidine metabolism
Organism: an organism or community that the file does not name
10 reactions and 12 genes.
The model file names no subsystems; reactions are grouped by the subsystem or pathway that their identifiers have in BiGG, VMH, KEGG or MetaCyc, so a group may be only a fragment of its pathway.

1. 5-Amino-2-oxopentanoate:2-oxoglutarate aminotransferase (rxn02320_c0), EC 2.6.1.9
   2-Oxoglutarate + L-histidinol-phosphate <-> L-Glutamate + imidazole_acetol-phosphate  (cytosol)
   Genes: mmp1216 and mmp1527

2. 1-(5-Phospho-D-ribosyl)-ATP:pyrophosphate phosphoribosyl-transferase (rxn00789_c0), EC 2.4.2.17
   ATP + PRPP -> PPi + Phosphoribosyl-ATP  (cytosol)
   Genes: mmp0947

3. Phosphoribosyl-ATP pyrophosphohydrolase (rxn02834_c0), EC 3.6.1.31
   H2O + Phosphoribosyl-ATP -> PPi + Phosphoribosyl-AMP  (cytosol)
   Genes: mmp0280 and mmp0051

4. 1-(5-phospho-D-ribosyl)-AMP 1,6-hydrolase (rxn02835_c0), EC 3.5.4.19
   H2O + Phosphoribosyl-AMP <-> phosphoribosylformiminoaicar-phosphate  (cytosol)
   Genes: mmp0280 and mmp0051

5. N-(5'-Phospho-D-ribosylformimino)-5-amino-1- (rxn03175_c0), EC 5.3.1.16
   phosphoribosylformiminoaicar-phosphate <-> phosphoribulosylformimino-AICAR-phosphate  (cytosol)
   Genes: mmp0417

6. Imidazole-glycerol-3-phosphate synthase (rxn03135_c0), EC 2.4.2.-, 4.1.3.-, 4.3.2.10
   L-Glutamine + phosphoribulosylformimino-AICAR-phosphate -> H + L-Glutamate + AICAR + D-erythro-imidazol-glycerol-phosphate  (cytosol)
   Genes: (mmp0256 or mmp1082) and (mmp1722 or mmp1083)

7. D-erythro-1-(Imidazol-4-yl)glycerol 3-phosphate hydro-lyase (rxn02473_c0), EC 4.2.1.19
   D-erythro-imidazol-glycerol-phosphate -> H2O + imidazole_acetol-phosphate  (cytosol)
   Genes: mmp0548

8. L-Histidinol-phosphate phosphohydrolase (rxn02160_c0), EC 3.1.3.15
   H2O + L-histidinol-phosphate -> H + Phosphate + L-Histidinol  (cytosol)
   Genes: mmp0548

9. L-Histidinol:NAD+ oxidoreductase (rxn02159_c0), EC 1.1.1.23
   NAD + L-Histidinol <-> H + NADH + L-Histidinal  (cytosol)
   Genes: mmp0968

10. L-Histidinal:NAD+ oxidoreductase (rxn00863_c0), EC 1.1.1.23
   H2O + NAD + L-Histidinal -> 2 H + NADH + L-Histidine  (cytosol)
   Genes: mmp0968